Pyrimidine catabolism in Bacillus atrophaeus ATCC 49822 1
Subsystem of AGORA2 Bacillus atrophaeus ATCC 49822 1, a genome-scale metabolic model of Bacillus atrophaeus ATCC 49822 1, version 2.01. It holds 18 reactions and 13 genes.

- dCTP + 2 H2O → dUMP + Ammonium + Diphosphate in the cytosol. dCTP aminohydrolase (dUMP-forming), encoded by g.3133.peg.764.
- dUMP + H2O → Deoxyuridine + phosphate in the cytosol. 5-Nucleotidase (dUMP) (EC 3.1.3.5, 3.1.3.89), encoded by g.3133.peg.3473 or g.3133.peg.3113.
- (S)-dihydroorotate + NAD+ → H+ + NADH + Orotate in the cytosol. NAD dependent dihydoorotic acid dehydrogenase, encoded by 743710.3.2623_10.peg or 743710.3.2624_11.peg.
- 5,6-dihydrouracil + H2O → N-carbamoyl-beta-alaninate + H+ in the cytosol. Dihydropyrimidinase (5, 6-Dihydrouracil) (EC 3.5.2.2), encoded by g.3133.peg.2959.
- dUTP + H2O → dUMP + H+ + Diphosphate in the cytosol. DUTP Diphosphatase (EC 3.6.1.-, 3.6.1.23, 3.6.1.9), encoded by g.3133.peg.3693 or g.3133.peg.596.
- H2O + UMP → phosphate + Uridine in the cytosol. 5-Nucleotidase (UMP) (EC 3.1.3.5), encoded by g.3133.peg.3113 or g.3133.peg.3473.
- phosphate + Uridine ⇌ alpha-D-Ribose 1-phosphate + uracil in the cytosol. Pyrimidine-Nucleoside Phosphorylase (Uracil) (EC 2.4.2.2, 2.4.2.3), encoded by g.3133.peg.817.
- cytosine + alpha-D-Ribose 1-phosphate ⇌ Cytidine + phosphate in the cytosol. pyrimidine nucleoside phosphorylase cytosine (EC 2.4.2.2), encoded by g.3133.peg.817.
- Cytidine + H2O + H+ → Ammonium + Uridine in the cytosol. Cytidine Deaminase (EC 3.5.4.5), encoded by g.3133.peg.764 or g.3133.peg.145.
- CMP + H2O → Cytidine + phosphate in the cytosol. 5-Nucleotidase (CMP) (EC 3.1.3.5, 3.1.3.91), encoded by g.3133.peg.3113 or g.3133.peg.3473.
- dTMP + H2O → phosphate + Thymidine in the cytosol. 5-Nucleotidase (dTMP) (EC 3.1.3.35, 3.1.3.5, 3.1.3.89), encoded by g.3133.peg.3113 or g.3133.peg.3473.
- 5,6-dihydrouracil + NAD+ → H+ + NADH + uracil in the cytosol. 5, 6-Dihydrouracil:NAD+ Oxidoreductase (EC 1.3.1.1), encoded by g.3133.peg.1518.
- H+ + NADH + Thymine → 5,6-dihydrothymine + NAD+ in the cytosol. 5, 6-Dihydrothymine:NAD+ Oxidoreductase (EC 1.3.1.1), encoded by g.3133.peg.1518.
- 5,6-dihydrothymine + H2O → 3-Ureidoisobutyrate + H+ in the cytosol. Dihydropyrimidinase (Dihydrothymine) (EC 3.5.2.2), encoded by g.3133.peg.2959.
- dCMP + H2O + H+ → dUMP + Ammonium in the cytosol. dCMP deaminase irreversible, encoded by g.3133.peg.63.
- Deoxycytidine + H2O + H+ → Deoxyuridine + Ammonium in the cytosol. Deoxycytidine Deaminase (EC 3.5.4.5), encoded by g.3133.peg.764 or g.3133.peg.145.
- dCMP + H2O → Deoxycytidine + phosphate in the cytosol. 5-Nucleotidase (dCMP) (EC 3.1.3.5, 3.1.3.89), encoded by g.3133.peg.3113 or g.3133.peg.3473.
- ATP + Deoxycytidine → ADP + dCMP + H+ in the cytosol. ATP:Deoxycitidine 5-Phosphotransferase (EC 2.7.1.74), encoded by g.3133.peg.272.